A KEGG organism pathway
Organism: Ochotona curzoniae (black-lipped pika) (Eukaryotes > Animals > Mammals > Lagomorpha) (part 9 of 12)
Projected from a reference pathway through KEGG orthologs, so not all of it need apply to this organism.

[Further reactions]
* L-Citrulline <=> L-Arginine. 2 L-Arginine + 4 Oxygen + 3 NADPH + 3 H+ <=> 2 Nitric oxide + 2 L-Citrulline + 3 NADP+ + 4 H2O (R00557, EC 1.14.13.39). Catalysed by nitric-oxide synthase, brain: NOS1; nitric-oxide synthase, inducible: NOS2; nitric-oxide synthase, endothelial: NOS3.
* Pyridoxal phosphate <=> Pyridoxamine phosphate. Pyridoxamine phosphate + H2O + Oxygen <=> Pyridoxal phosphate + Ammonia + Hydrogen peroxide (R00277, EC 1.4.3.5). Catalysed by pyridoxamine 5'-phosphate oxidase: PNPO.
* Pyridoxamine phosphate <=> Pyridoxamine. ATP + Pyridoxamine <=> ADP + Pyridoxamine phosphate (R02493, EC 2.7.1.35). Catalysed by pyridoxine kinase: PDXK.
* Pyridoxamine phosphate <=> Pyridoxamine. Pyridoxamine + Orthophosphate <=> Pyridoxamine phosphate + H2O (R02494, EC 3.1.3.74). Catalysed by pyridoxal phosphatase: PDXP; pyridoxal phosphate phosphatase PHOSPHO2: PHOSPHO2, 121168145.
* D-Gluconic acid <=> D-Glucono-1,5-lactone. D-Glucono-1,5-lactone + H2O <=> D-Gluconic acid (R01519, EC 3.1.1.17). Catalysed by gluconolactonase: 121166720, RGN.
* D-Gluconic acid <=> 6-Phospho-D-gluconate. ATP + D-Gluconic acid <=> ADP + 6-Phospho-D-gluconate (R01737, EC 2.7.1.12). Catalysed by gluconokinase: IDNK (121144885).
* Tryptamine <=> Indole-3-acetaldehyde. Tryptamine + H2O + Oxygen <=> Indole-3-acetaldehyde + Ammonia + Hydrogen peroxide (R02173, EC 1.4.3.22). Catalysed by diamine oxidase: AOC1 (121170940).
* Tryptamine <=> N-Methyltryptamine. S-Adenosyl-L-methionine + Tryptamine <=> S-Adenosyl-L-homocysteine + N-Methyltryptamine (R02174, EC 2.1.1.49). Catalysed by methyltransferase: 121145759, INMT (121145857).
* Pregnenolone <=> 3beta-Hydroxypregn-5-en-20-one sulfate. Pregnenolone + 3'-Phosphoadenylyl sulfate <=> 3beta-Hydroxypregn-5-en-20-one sulfate + Adenosine 3',5'-bisphosphate (R08978, EC 2.8.2.2). Catalysed by alcohol sulfotransferase: SULT2B1.
* 11beta-Hydroxyandrost-4-ene-3,17-dione <=> Adrenosterone. 11beta-Hydroxyandrost-4-ene-3,17-dione + NADP+ <=> Adrenosterone + NADPH + H+ (R04758, EC 1.1.1.146). Catalysed by corticosteroid 11-beta-dehydrogenase isozyme 1: HSD11B1, HSD11B1L.
* Androstenedione <=> 5alpha-Androstane-3,17-dione. 5alpha-Androstane-3,17-dione + NADP+ <=> Androstenedione + NADPH + H+ (R10242, EC 1.3.1.22). Catalysed by 3-oxo-5-alpha-steroid 4-dehydrogenase 1: SRD5A1; 3-oxo-5-alpha-steroid 4-dehydrogenase 2: SRD5A2; 3-oxo-5-alpha-steroid 4-dehydrogenase 3 / polyprenol reductase: SRD5A3.
* 5alpha-Androstane-3,17-dione <=> Dihydrotestosterone. 5alpha-Androstane-3,17-dione + NADPH + H+ <=> Dihydrotestosterone + NADP+ (R13220, EC 1.1.1.51). Catalysed by aldo-keto reductase family 1 member C3: 121148053.
* 5alpha-Androstane-3,17-dione <=> Dihydrotestosterone. 5alpha-Androstane-3,17-dione + NADH + H+ <=> Dihydrotestosterone + NAD+ (R13221, EC 1.1.1.51). Catalysed by aldo-keto reductase family 1 member C3: 121148053.
* Androsterone <=> 5alpha-Androstane-3,17-dione. Androsterone + NAD+ <=> 5alpha-Androstane-3,17-dione + NADH + H+ (R02476, EC 1.1.1.-). Catalysed by 11-cis-retinol dehydrogenase / 3alpha-hydroxysteroid dehydrogenase: RDH5.
* Androsterone <=> Androsterone glucuronide. Androsterone + UDP-glucuronate <=> Androsterone glucuronide + UDP (R02478, EC 2.4.1.17). Catalysed by glucuronosyltransferase: 121147041, 121147054, 121147067, 121147087, 121147581, 121151119, 121151165, 121151167.
* 11beta-Hydroxyprogesterone <=> Corticosterone. 11beta-Hydroxyprogesterone + [Reduced NADPH---hemoprotein reductase] + Oxygen <=> Corticosterone + [Oxidized NADPH---hemoprotein reductase] + H2O (R03849, EC 1.14.14.16). Catalysed by steroid 21-monooxygenase: 121161790.
* Dehydroepiandrosterone <=> Dehydroepiandrosterone sulfate. 3'-Phosphoadenylyl sulfate + Dehydroepiandrosterone <=> Adenosine 3',5'-bisphosphate + Dehydroepiandrosterone sulfate (R03405, EC 2.8.2.2). Catalysed by alcohol sulfotransferase: SULT2B1.
* Estrone <=> Estradiol-17beta. Estradiol-17beta + NAD+ <=> Estrone + NADH + H+ (R02352, EC 1.1.1.51, 1.1.1.62). Catalysed by aldo-keto reductase family 1 member C3: 121148053; 17beta-estradiol 17-dehydrogenase / very-long-chain 3-oxoacyl-CoA reductase: 121153761, 121153762; 17beta-estradiol 17-dehydrogenase / 3alpha(17beta)-hydroxysteroid dehydrogenase (NAD+): HSD17B2; 17beta-estradiol 17-dehydrogenase / 3alpha(17beta)-hydroxysteroid dehydrogenase (NAD+) / 3-oxoacyl-[acyl-carrier protein] reductase alpha subunit: HSD17B8; 17beta-estradiol 17-dehydrogenase / 3beta-hydroxysteroid 3-dehydrogenase: HSD17B7.
* Estradiol-17beta <=> 19-Oxotestosterone. 19-Oxotestosterone + Oxygen + [Reduced NADPH---hemoprotein reductase] <=> Estradiol-17beta + Formate + [Oxidized NADPH---hemoprotein reductase] + H2O (R03087, EC 1.14.14.14). Catalysed by aromatase: 121148961.
* 19-Oxotestosterone <=> 19-Hydroxytestosterone. 19-Hydroxytestosterone + [Reduced NADPH---hemoprotein reductase] + Oxygen <=> 19-Oxotestosterone + [Oxidized NADPH---hemoprotein reductase] + 2 H2O (R04761, EC 1.14.14.14). Catalysed by aromatase: 121148961.
* 19-Hydroxytestosterone <=> Testosterone. Testosterone + [Reduced NADPH---hemoprotein reductase] + Oxygen <=> 19-Hydroxytestosterone + [Oxidized NADPH---hemoprotein reductase] + H2O (R02501, EC 1.14.14.14). Catalysed by aromatase: 121148961.
* Testosterone <=> Androstenediol. Testosterone + H+ + NADH <=> Androstenediol + NAD+ (R02499, EC 1.1.1.145, 5.3.3.1). Catalysed by 3beta-hydroxy-Delta5-steroid dehydrogenase / steroid Delta-isomerase: 121166473.
* Androstenediol <=> Dehydroepiandrosterone. Androstenediol + NAD+ <=> Dehydroepiandrosterone + NADH + H+ (R03406, EC 1.1.1.51). Catalysed by aldo-keto reductase family 1 member C3: 121148053.
* Androstenediol <=> Dehydroepiandrosterone. Androstenediol + NADP+ <=> Dehydroepiandrosterone + NADPH + H+ (R03407, EC 1.1.1.51). Catalysed by aldo-keto reductase family 1 member C3: 121148053.
* Estradiol-17beta <=> Estriol. Estradiol-17beta + H+ + Oxygen + NADPH <=> Estriol + NADP+ + H2O (R03089, EC 1.14.14.1). Catalysed by cytochrome P450 family 1 subfamily A1: 121148292.
* Estriol <=> 16alpha-Hydroxyestrone. Estriol + NAD+ <=> 16alpha-Hydroxyestrone + NADH + H+ (R04681, EC 1.1.1.62). Catalysed by 17beta-estradiol 17-dehydrogenase / very-long-chain 3-oxoacyl-CoA reductase: 121153761, 121153762; 17beta-estradiol 17-dehydrogenase / 3alpha(17beta)-hydroxysteroid dehydrogenase (NAD+): HSD17B2; 17beta-estradiol 17-dehydrogenase / 3alpha(17beta)-hydroxysteroid dehydrogenase (NAD+) / 3-oxoacyl-[acyl-carrier protein] reductase alpha subunit: HSD17B8; 17beta-estradiol 17-dehydrogenase / 3beta-hydroxysteroid 3-dehydrogenase: HSD17B7.
* Estriol <=> 16alpha-Hydroxyestrone. Estriol + NADP+ <=> 16alpha-Hydroxyestrone + NADPH + H+ (R04682, EC 1.1.1.62). Catalysed by 17beta-estradiol 17-dehydrogenase / very-long-chain 3-oxoacyl-CoA reductase: 121153761, 121153762; 17beta-estradiol 17-dehydrogenase / 3alpha(17beta)-hydroxysteroid dehydrogenase (NAD+): HSD17B2; 17beta-estradiol 17-dehydrogenase / 3alpha(17beta)-hydroxysteroid dehydrogenase (NAD+) / 3-oxoacyl-[acyl-carrier protein] reductase alpha subunit: HSD17B8; 17beta-estradiol 17-dehydrogenase / 3beta-hydroxysteroid 3-dehydrogenase: HSD17B7.
* Estrone <=> Estradiol-17beta. Estradiol-17beta + NADP+ <=> Estrone + NADPH + H+ (R02353, EC 1.1.1.51, 1.1.1.62). Catalysed by aldo-keto reductase family 1 member C3: 121148053; 17beta-estradiol 17-dehydrogenase / very-long-chain 3-oxoacyl-CoA reductase: 121153761, 121153762; 17beta-estradiol 17-dehydrogenase / 3alpha(17beta)-hydroxysteroid dehydrogenase (NAD+): HSD17B2; 17beta-estradiol 17-dehydrogenase / 3alpha(17beta)-hydroxysteroid dehydrogenase (NAD+) / 3-oxoacyl-[acyl-carrier protein] reductase alpha subunit: HSD17B8; 17beta-estradiol 17-dehydrogenase / 3beta-hydroxysteroid 3-dehydrogenase: HSD17B7.
* Thymidine <=> dTMP. ATP + Thymidine <=> ADP + dTMP (R01567, EC 2.7.1.21). Catalysed by thymidine kinase: TK2 (121158034), TK1 (121162659).
* dTMP <=> dTDP. dTDP + H2O <=> dTMP + Orthophosphate (R02092, EC 3.6.1.5). Catalysed by apyrase: ENTPD8, ENTPD1, ENTPD3.
* dTDP <=> dTTP. dTTP + H2O <=> dTDP + Orthophosphate (R02095, EC 3.6.1.5). Catalysed by apyrase: ENTPD8, ENTPD1, ENTPD3.
* dTTP <=> dTMP. dTTP + H2O <=> dTMP + Diphosphate (R11323, EC 3.6.1.9). Catalysed by ectonucleotide pyrophosphatase/phosphodiesterase family member 1/3: ENPP1, ENPP3.
* Thymidine <=> dTMP. dTMP + H2O <=> Thymidine + Orthophosphate (R01569, EC 3.1.3.5, 3.1.3.89). Catalysed by 5'-nucleotidase: NT5C1A, NT5M, 121154673, NT5C, NT5C2, NT5C1B, NT5DC4; 5'-deoxynucleotidase: HDDC2; 5'-nucleotidase: NT5E.
* iGb3-Cer + UDP-N-acetyl-D-galactosamine <=> iGb4-Cer. UDP-N-acetyl-D-galactosamine + iGb3-Cer <=> UDP + iGb4-Cer (R11321, EC 2.4.1.79). Catalysed by galactosylgalactosylglucosylceramide beta-D-acetylgalactosaminyltransferase: B3GALNT1.
* Thomsen-Friedenreich antigen <=> Sialyl T antigen. CMP-N-acetylneuraminate + Thomsen-Friedenreich antigen <=> CMP + Sialyl T antigen (R05913, EC 2.4.3.4). Catalysed by beta-galactoside alpha-2,3-sialyltransferase (sialyltransferase 4A): ST3GAL1 (121155847); beta-galactoside alpha-2,3-sialyltransferase (sialyltransferase 4B): ST3GAL2 (121157926).
* Sialyl T antigen <=> (Gal)1 (GalNAc)1 (Neu5Ac)2 (Ser/Thr)1. CMP-N-acetylneuraminate + Sialyl T antigen <=> CMP + G00027 (R05914, EC 2.4.3.3, 2.4.3.7). Catalysed by N-acetylgalactosaminide alpha-2,6-sialyltransferase (sialyltransferase 7C): ST6GALNAC3 (121160989); N-acetylgalactosaminide alpha-2,6-sialyltransferase (sialyltransferase 7D): ST6GALNAC4 (121144685); alpha-N-acetylgalactosaminide alpha-2,6-sialyltransferase (sialyltransferase 7A): ST6GALNAC1 (121162372); alpha-N-acetylgalactosaminide alpha-2,6-sialyltransferase (sialyltransferase 7B): ST6GALNAC2 (121162543).
* (GalNAc)1 (GlcNAc)1 (Ser/Thr)1 <=> (Gal)1 (GalNAc)1 (GlcNAc)1 (Ser/Thr)1. UDP-D-galactose + G00031 <=> UDP + G00032 (R07628, EC 2.4.1.-). Catalysed by beta-1,4-galactosyltransferase 5: B4GALT5.
* Biotin <=> Biotinyl-5'-AMP. ATP + Biotin <=> Diphosphate + Biotinyl-5'-AMP (R01074, EC 6.3.4.10, 6.3.4.11, 6.3.4.15, 6.3.4.9). Catalysed by biotin---protein ligase: HLCS (121156826).
* Biotinyl-5'-AMP <=> Holo-[carboxylase]. Biotinyl-5'-AMP + Apo-[carboxylase] <=> AMP + Holo-[carboxylase] (R05145, EC 6.3.4.10, 6.3.4.11, 6.3.4.15, 6.3.4.9). Catalysed by biotin---protein ligase: HLCS.
* HCO3- <=> CO2. HCO3- + H+ <=> CO2 + H2O (R10092, EC 4.2.1.1). Catalysed by carbonic anhydrase: CA9 (121144937), CA12 (121149164), CA7 (121157729), CA5A (121157772), CA6 (121161352), CA1 (121165168), CA8 (121166063), CA3 (121166255), CA13 (121166263), 121167717, CA5B (121167813), CA14 (121168512); carbonic anhydrase 2: CA2 (121165157); carbonic anhydrase 4: CA4 (121170042).
* Starch <=> alpha-D-Glucose. Starch + H2O <=> D-Glucose + Starch (R01790, EC 3.2.1.3). Catalysed by maltase-glucoamylase: 121170694.
* Starch <=> Dextrin. Starch <=> Dextrin + Maltose (R02112, EC 3.2.1.1). Catalysed by alpha-amylase: 121168336.
* Maltodextrin <=> Maltose. Maltodextrin + H2O <=> Maltose (R11262, EC 3.2.1.1). Catalysed by alpha-amylase: 121168336.
* Maltose <=> D-Glucose. Maltose + H2O <=> 2 D-Glucose (R00028, EC 3.2.1.20). Catalysed by maltase-glucoamylase: 121170694; lysosomal alpha-glucosidase: GAA; neutral alpha-glucosidase C: GANC, 121168207.
* S-Adenosyl-L-homocysteine <=> S-Adenosyl-L-methionine. S-Adenosyl-L-methionine + Glycine <=> S-Adenosyl-L-homocysteine + Sarcosine (R00367, EC 2.1.1.20). Catalysed by glycine N-methyltransferase: GNMT (121158585).
* 6-Pyruvoyltetrahydropterin <=> 6-Lactoyl-5,6,7,8-tetrahydropterin. 6-Lactoyl-5,6,7,8-tetrahydropterin + NADP+ <=> 6-Pyruvoyltetrahydropterin + NADPH + H+ (R04285, EC 1.1.1.21). Catalysed by aldehyde reductase: 121161192.
* 6-Lactoyl-5,6,7,8-tetrahydropterin <=> Tetrahydrobiopterin. Tetrahydrobiopterin + NADP+ <=> 6-Lactoyl-5,6,7,8-tetrahydropterin + NADPH + H+ (R01813, EC 1.1.1.153). Catalysed by sepiapterin reductase: SPR.
* Tetrahydrobiopterin <=> Dihydrobiopterin. Dihydrobiopterin + NADH + H+ <=> Tetrahydrobiopterin + NAD+ (R01793, EC 1.5.1.34). Catalysed by dihydropteridine reductase: QDPR (121146576).
* 7,8-Dihydrobiopterin <=> Sepiapterin. 7,8-Dihydrobiopterin + NADP+ <=> Sepiapterin + NADPH + H+ (R02975, EC 1.1.1.153). Catalysed by sepiapterin reductase: SPR.
* Tetrahydrobiopterin <=> Dihydrobiopterin. Dihydrobiopterin + NADPH + H+ <=> Tetrahydrobiopterin + NADP+ (R01794, EC 1.5.1.34). Catalysed by dihydropteridine reductase: QDPR.
* Tetrahydrobiopterin <=> 4a-Hydroxytetrahydrobiopterin. L-Phenylalanine + Tetrahydrobiopterin + Oxygen <=> L-Tyrosine + 4a-Hydroxytetrahydrobiopterin (R07211, EC 1.14.16.1). Catalysed by phenylalanine-4-hydroxylase: PAH.
* 4a-Hydroxytetrahydrobiopterin <=> Dihydrobiopterin. 4a-Hydroxytetrahydrobiopterin <=> Dihydrobiopterin + H2O (R04734, EC 4.2.1.96). Catalysed by 4a-hydroxytetrahydrobiopterin dehydratase: PCBD2 (121150857), PCBD1 (121153386).
* Tetrahydrobiopterin <=> 4a-Hydroxytetrahydrobiopterin. L-Tyrosine + Tetrahydrobiopterin + Oxygen <=> 3,4-Dihydroxy-L-phenylalanine + 4a-Hydroxytetrahydrobiopterin (R07212, EC 1.14.16.2). Catalysed by tyrosine 3-monooxygenase: TH.
* Tetrahydrobiopterin <=> 4a-Hydroxytetrahydrobiopterin. L-Tryptophan + Tetrahydrobiopterin + Oxygen <=> 5-Hydroxy-L-tryptophan + 4a-Hydroxytetrahydrobiopterin (R07213, EC 1.14.16.4). Catalysed by tryptophan 5-monooxygenase: TPH2, TPH1.
* Tetrahydrobiopterin <=> 6-(1'-Hydroxy-2'-oxopropyl)-tetrahydropterin. Tetrahydrobiopterin + NADP+ <=> 6-(1'-Hydroxy-2'-oxopropyl)-tetrahydropterin + NADPH + H+ (R11764, EC 1.1.1.21). Catalysed by aldehyde reductase: 121161192.
* 6-(1'-Hydroxy-2'-oxopropyl)-tetrahydropterin <=> 6-Pyruvoyltetrahydropterin. 6-(1'-Hydroxy-2'-oxopropyl)-tetrahydropterin + NADP+ <=> 6-Pyruvoyltetrahydropterin + NADPH + H+ (R11763, EC 1.1.1.153, 1.1.1.213). Catalysed by sepiapterin reductase: SPR; aldo-keto reductase family 1 member C3: 121148053.
* Tetrahydrobiopterin <=> 7,8-Dihydrobiopterin. Tetrahydrobiopterin + NADP+ <=> 7,8-Dihydrobiopterin + NADPH + H+ (R11765, EC 1.5.1.3). Catalysed by dihydrofolate reductase: DHFR.
* Naringenin <=> Naringenin 7-O-beta-D-glucoside. Naringenin 7-O-beta-D-glucoside + H2O <=> Naringenin + beta-D-Glucose (R13081, EC 3.2.1.21). Catalysed by beta-glucosidase: 121146583.
* N-Acetylneuraminate <=> N-Acetyl-D-mannosamine. N-Acetylneuraminate <=> N-Acetyl-D-mannosamine + Pyruvate (R01811, EC 4.1.3.3). Catalysed by N-acetylneuraminate lyase: NPL (121159895).
* Tyramine <=> 4-Hydroxyphenylacetaldehyde. Tyramine + H2O + Oxygen <=> 4-Hydroxyphenylacetaldehyde + Ammonia + Hydrogen peroxide (R02382, EC 1.4.3.21). Catalysed by primary-amine oxidase: 121166552, 121170065.
* Very-long-chain acyl-CoA <=> Very-long-chain trans-2,3-dehydroacyl-CoA. Very-long-chain acyl-CoA + NADP+ <=> Very-long-chain trans-2,3-dehydroacyl-CoA + NADPH + H+ (R10828, EC 1.3.1.93). Catalysed by very-long-chain enoyl-CoA reductase: TECR (121163366).
* 1,3-Diaminopropane <=> 3-Aminopropanal. 1,3-Diaminopropane + Oxygen + H2O <=> 3-Aminopropanal + Ammonia + Hydrogen peroxide (R03139, EC 1.4.3.21). Catalysed by primary-amine oxidase: 121166552, 121170065.
* (S)-4-Hydroxymandelonitrile <=> Dhurrin. Dhurrin + H2O <=> (S)-4-Hydroxymandelonitrile + beta-D-Glucose (R10035, EC 3.2.1.21). Catalysed by beta-glucosidase: 121146583.
* Sphinganine <=> Sphinganine 1-phosphate. ATP + Sphinganine <=> ADP + Sphinganine 1-phosphate (R02976, EC 2.7.1.91). Catalysed by sphingosine kinase: SPHK2, SPHK1.
* Sphinganine 1-phosphate <=> Ethanolamine phosphate. Sphinganine 1-phosphate <=> Ethanolamine phosphate + Hexadecanal (R02464, EC 4.1.2.27). Catalysed by sphinganine-1-phosphate aldolase: SGPL1.
* Ethanolamine phosphate <=> Acetaldehyde. Ethanolamine phosphate + H2O <=> Acetaldehyde + Ammonia + Orthophosphate (R00748, EC 4.2.3.2). Catalysed by ethanolamine-phosphate phospho-lyase: ETNPPL (121147093).
* Sphinganine <=> Dihydroceramide. Dihydroceramide + H2O <=> Fatty acid + Sphinganine (R06518, EC 3.5.1.23). Catalysed by dihydroceramidase: ACER3 (121145524); acid ceramidase: ASAH1; neutral ceramidase: ASAH2.
* Sphinganine <=> Sphinganine 1-phosphate. Sphinganine 1-phosphate + H2O <=> Sphinganine + Orthophosphate (R06520, EC 3.1.3.4). Catalysed by phospholipid phosphatase: PLPP1, PLPP3, PLPP2; sphingosine-1-phosphate phosphatase 1: SGPP1 (121153050); sphingosine-1-phosphate phosphotase 2: SGPP2 (121158163).
* Phytosphingosine <=> Phytoceramide. Phytoceramide + H2O <=> Fatty acid + Phytosphingosine (R06528, EC 3.5.1.23). Catalysed by acid ceramidase: ASAH1; neutral ceramidase: ASAH2.
* N-Acylsphingosine <=> Ceramide 1-phosphate. ATP + N-Acylsphingosine <=> ADP + Ceramide 1-phosphate (R01495, EC 2.7.1.138). Catalysed by ceramide kinase: CERK (121161190).
* N-Acylsphingosine <=> Sphingosine. Acyl-CoA + Sphingosine <=> CoA + N-Acylsphingosine (R01496, EC 2.3.1.291, 2.3.1.297, 2.3.1.298, 2.3.1.299). Catalysed by sphingoid base N-stearoyltransferase: CERS1; sphingoid base N-palmitoyltransferase: CERS6, CERS5; very-long-chain ceramide synthase: CERS4, CERS2; very-long-chain ceramide synthase / ultra-long-chain ceramide synthase: CERS3.
* Sphingosine <=> Psychosine. UDP-alpha-D-galactose + Sphingosine <=> UDP + Psychosine (R01928, EC 2.4.1.47). Catalysed by ceramide galactosyltransferase: UGT8.
* Sphingosine <=> Sphingosine 1-phosphate. Sphingosine 1-phosphate + H2O <=> Sphingosine + Orthophosphate (R06521, EC 3.1.3.4). Catalysed by phospholipid phosphatase: PLPP1, PLPP3, PLPP2; sphingosine-1-phosphate phosphatase 1: SGPP1; sphingosine-1-phosphate phosphotase 2: SGPP2.
* Sphingosine <=> Psychosine. Psychosine + H2O <=> D-Galactose + Sphingosine (R13179, EC 3.2.1.46). Catalysed by galactosylceramidase: GALC (121152925).
* N-Acylsphingosine <=> Glucosylceramide. Glucosylceramide + H2O <=> D-Glucose + N-Acylsphingosine (R01498, EC 3.2.1.45). Catalysed by glucosylceramidase: GBA1 (121168460); non-lysosomal glucosylceramidase: GBA2 (121144609).
* N-Acylsphingosine <=> Sphingomyelin. Sphingomyelin + H2O <=> N-Acylsphingosine + Choline phosphate (R02541, EC 3.1.4.12). Catalysed by sphingomyelin phosphodiesterase: SMPD1 (121145334); sphingomyelin phosphodiesterase 2: SMPD2 (121158808), 121167121; sphingomyelin phosphodiesterase 3: SMPD3 (121157713); sphingomyelin phosphodiesterase 4: SMPD4 (121172104); ectonucleotide pyrophosphatase/phosphodiesterase family member 7: ENPP7 (121162394).
* N-Acylsphingosine <=> Galactosylceramide. Galactosylceramide + H2O <=> D-Galactose + N-Acylsphingosine (R03617, EC 3.2.1.46). Catalysed by galactosylceramidase: GALC.
* Galactosylceramide <=> GM4. Galactosylceramide + N-Acetylneuraminate <=> GM4 + H2O (R04018, EC 3.2.1.18). Catalysed by sialidase-1: NEU1 (121161780); sialidase-2/3/4: NEU3 (121145425), NEU4 (121151194), NEU2 (121151211).
* Galactosylceramide <=> Sulfatide. Sulfatide + H2O <=> Galactosylceramide + Sulfate (R04856, EC 3.1.6.8). Catalysed by arylsulfatase A: ARSA (121161478).
* N-Acylsphingosine <=> Ceramide 1-phosphate. Ceramide 1-phosphate + H2O <=> N-Acylsphingosine + Orthophosphate (R06522, EC 3.1.3.4). Catalysed by phospholipid phosphatase: PLPP1, PLPP3, PLPP2; sphingosine-1-phosphate phosphatase 1: SGPP1; sphingosine-1-phosphate phosphotase 2: SGPP2.
* N-Acylsphingosine <=> Sphingomyelin. N-Acylsphingosine + Phosphatidylcholine <=> Sphingomyelin + 1,2-Diacyl-sn-glycerol (R08969, EC 2.7.8.27). Catalysed by sphingomyelin synthase / ceramide phosphoethanolamine synthase / phosphatidylethanolamine phospholipase C: SGMS2 (121147240), SGMS1 (121153324).
* S-(Hydroxymethyl)glutathione <=> S-Formylglutathione. S-(Hydroxymethyl)glutathione + NAD+ <=> S-Formylglutathione + NADH + H+ (R06983, EC 1.1.1.284). Catalysed by S-(hydroxymethyl)glutathione dehydrogenase / alcohol dehydrogenase: ADH5.
* S-Formylglutathione <=> Formate. S-Formylglutathione + H2O <=> Formate + Glutathione (R00527, EC 3.1.2.12). Catalysed by S-formylglutathione hydrolase: ESD (121163693).
* (GlcNAc)2 (Man)5 (Asn)1 <=> (GlcNAc)3 (Man)5 (Asn)1. UDP-N-acetyl-D-glucosamine + G00012 <=> UDP + G00013 (R05983, EC 2.4.1.101). Catalysed by alpha-1,3-mannosyl-glycoprotein beta-1,2-N-acetylglucosaminyltransferase: MGAT1 (121160367).
* (GalNAc)2 (GlcA)1 (S)2 <=> DWA-2. G12336 + H2O <=> DWA-2 + N-Acetylgalactosamine 4-sulfate (R07825, EC 3.2.1.35). Catalysed by hyaluronoglucosaminidase: HYAL1, 121170669.
* Molybdoenzyme molybdenum cofactor <=> Thio-molybdenum cofactor. Molybdoenzyme molybdenum cofactor + L-Cysteine + Reduced acceptor + H+ <=> Thio-molybdenum cofactor + L-Alanine + H2O + Acceptor (R11583, EC 2.8.1.9). Catalysed by molybdenum cofactor sulfurtransferase: MOCOS (121159504).
* Dopamine <=> 3,4-Dihydroxyphenylacetaldehyde. Dopamine + H2O + Oxygen <=> 3,4-Dihydroxyphenylacetaldehyde + Ammonia + Hydrogen peroxide (R04300, EC 1.4.3.21). Catalysed by primary-amine oxidase: 121166552, 121170065.
* Dopamine <=> 3-Methoxytyramine. S-Adenosyl-L-methionine + Dopamine <=> S-Adenosyl-L-homocysteine + 3-Methoxytyramine (R04301, EC 2.1.1.6). Catalysed by catechol O-methyltransferase: 121145240, 121155650, 121172119, 121172120.
* 3-Methoxy-4-hydroxyphenylacetaldehyde <=> Homovanillate. 3-Methoxy-4-hydroxyphenylacetaldehyde + NAD+ + H2O <=> Homovanillate + NADH + H+ (R04888, EC 1.2.1.5). Catalysed by aldehyde dehydrogenase (NAD(P)+): 121150082, ALDH3B1.
* Homovanillate <=> 3,4-Dihydroxyphenylacetate. S-Adenosyl-L-methionine + 3,4-Dihydroxyphenylacetate <=> S-Adenosyl-L-homocysteine + Homovanillate (R03304, EC 2.1.1.6). Catalysed by catechol O-methyltransferase: 121145240, 121155650, 121172119, 121172120.
* 3-Methoxy-4-hydroxyphenylacetaldehyde <=> Homovanillate. 3-Methoxy-4-hydroxyphenylacetaldehyde + NADP+ + H2O <=> Homovanillate + NADPH + H+ (R04889, EC 1.2.1.5). Catalysed by aldehyde dehydrogenase (NAD(P)+): 121150082, ALDH3B1.
* gamma-L-Glutamyl-L-cysteine <=> 5-Oxoproline + L-Cysteine (R02743, EC 4.3.2.9). Catalysed by gamma-glutamylcyclotransferase: GGCT (121145826).
* 5-Oxoproline <=> L-Glutamate. ATP + 5-Oxoproline + 2 H2O <=> ADP + Orthophosphate + L-Glutamate (R00251, EC 3.5.2.9). Catalysed by 5-oxoprolinase (ATP-hydrolysing): OPLAH (121163906).
* Propanoate <=> Propanoyl-CoA. ATP + Propanoate + CoA <=> AMP + Diphosphate + Propanoyl-CoA (R00925, EC 6.2.1.1, 6.2.1.17). Catalysed by acetyl-CoA synthetase: ACSS1, ACSS2; propionyl-CoA synthetase: ACSS3 (121162676).
* D-Tagatose 6-phosphate <=> D-Tagatose 1,6-bisphosphate. D-Tagatose 6-phosphate + ATP <=> D-Tagatose 1,6-bisphosphate + ADP (R03236, EC 2.7.1.11). Catalysed by 6-phosphofructokinase 1: PFKP, PFKM, PFKL.
* D-Tagatose 6-phosphate <=> D-Tagatose 1,6-bisphosphate. CTP + D-Tagatose 6-phosphate <=> CDP + D-Tagatose 1,6-bisphosphate (R03237, EC 2.7.1.11). Catalysed by 6-phosphofructokinase 1: PFKP, PFKM, PFKL.
* D-Tagatose 6-phosphate <=> D-Tagatose 1,6-bisphosphate. UTP + D-Tagatose 6-phosphate <=> UDP + D-Tagatose 1,6-bisphosphate (R03238, EC 2.7.1.11). Catalysed by 6-phosphofructokinase 1: PFKP, PFKM, PFKL.
* D-Tagatose 6-phosphate <=> D-Tagatose 1,6-bisphosphate. ITP + D-Tagatose 6-phosphate <=> IDP + D-Tagatose 1,6-bisphosphate (R03239, EC 2.7.1.11). Catalysed by 6-phosphofructokinase 1: PFKP, PFKM, PFKL.
* D-myo-Inositol 1,4,5-trisphosphate <=> 1D-myo-Inositol 1,4-bisphosphate. D-myo-Inositol 1,4,5-trisphosphate + H2O <=> 1D-myo-Inositol 1,4-bisphosphate + Orthophosphate (R03394, EC 3.1.3.56). Catalysed by inositol polyphosphate 5-phosphatase INPP5J/K: INPP5K, INPP5J.
* 1D-myo-Inositol 1,4-bisphosphate <=> myo-Inositol 4-phosphate. 1D-myo-Inositol 1,4-bisphosphate + H2O <=> myo-Inositol 4-phosphate + Orthophosphate (R03393, EC 3.1.3.57). Catalysed by inositol polyphosphate 1-phosphatase: INPP1.
* myo-Inositol 4-phosphate <=> myo-Inositol. myo-Inositol 4-phosphate + H2O <=> myo-Inositol + Orthophosphate (R01186, EC 3.1.3.25). Catalysed by myo-inositol-1(or 4)-monophosphatase: 121154596, IMPA1, IMPA2.
* D-myo-Inositol 1,4,5-trisphosphate <=> 1D-myo-Inositol 1,3,4,5-tetrakisphosphate. 1D-myo-Inositol 1,3,4,5-tetrakisphosphate + H2O <=> D-myo-Inositol 1,4,5-trisphosphate + Orthophosphate (R03434, EC 3.1.3.62). Catalysed by multiple inositol-polyphosphate phosphatase / 2,3-bisphosphoglycerate 3-phosphatase: MINPP1.
* 1D-myo-Inositol 1,3,4,5-tetrakisphosphate <=> 1D-myo-Inositol 1,3,4-trisphosphate. ATP + 1D-myo-Inositol 1,3,4-trisphosphate <=> ADP + 1D-myo-Inositol 1,3,4,5-tetrakisphosphate (R03428, EC 2.7.1.159). Catalysed by inositol-1,3,4-trisphosphate 5/6-kinase / inositol-tetrakisphosphate 1-kinase: ITPK1.
* D-myo-Inositol 1,4,5-trisphosphate <=> 1D-myo-Inositol 1,4,5,6-tetrakisphosphate. ATP + D-myo-Inositol 1,4,5-trisphosphate <=> ADP + 1D-myo-Inositol 1,4,5,6-tetrakisphosphate (R05800, EC 2.7.1.151). Catalysed by inositol-polyphosphate multikinase: IPMK.
* 1D-myo-Inositol 1,4,5,6-tetrakisphosphate <=> 1D-myo-Inositol 1,3,4,5,6-pentakisphosphate. ATP + 1D-myo-Inositol 1,4,5,6-tetrakisphosphate <=> ADP + 1D-myo-Inositol 1,3,4,5,6-pentakisphosphate (R05801, EC 2.7.1.151). Catalysed by inositol-polyphosphate multikinase: IPMK.
* Putrescine <=> 4-Aminobutyraldehyde. Putrescine + Oxygen + H2O <=> 4-Aminobutyraldehyde + Ammonia + Hydrogen peroxide (R01151, EC 1.4.3.22). Catalysed by diamine oxidase: AOC1.
* 4-Aminobutyraldehyde <=> 4-Aminobutanoate. 4-Aminobutyraldehyde + NADP+ + H2O <=> 4-Aminobutanoate + NADPH + H+ (R01986, EC 1.2.1.3). Catalysed by aldehyde dehydrogenase (NAD+): ALDH1B1, ALDH16A1, ALDH2, ALDH3A2; aldehyde dehydrogenase family 9 member A1: ALDH9A1; aldehyde dehydrogenase family 7 member A1: ALDH7A1, 121167526.
* 4-Aminobutyraldehyde <=> 4-Aminobutanoate. 4-Aminobutyraldehyde + NAD+ + H2O <=> 4-Aminobutanoate + NADH + H+ (R02549, EC 1.2.1.3). Catalysed by aldehyde dehydrogenase (NAD+): ALDH1B1, ALDH16A1, ALDH2, ALDH3A2; aldehyde dehydrogenase family 9 member A1: ALDH9A1; aldehyde dehydrogenase family 7 member A1: ALDH7A1, 121167526.
* N-Methylputrescine <=> 1-Methylpyrrolinium. N-Methylputrescine + Oxygen + H+ <=> 1-Methylpyrrolinium + Hydrogen peroxide + Ammonia (R04027, EC 1.4.3.21). Catalysed by primary-amine oxidase: 121166552, 121170065.
* Putrescine <=> N-Acetylputrescine. Acetyl-CoA + Putrescine <=> CoA + N-Acetylputrescine (R01154, EC 2.3.1.57). Catalysed by diamine N-acetyltransferase: 121144769, SAT1 (121169659), SAT2 (121169935).
* Spermidine <=> Spermine. S-Adenosylmethioninamine + Spermidine <=> 5'-Methylthioadenosine + Spermine (R02869, EC 2.5.1.22). Catalysed by spermine synthase: SMS (121169690).
* 5-Hydroxy-L-tryptophan <=> 5-Hydroxy-N-formylkynurenine. 5-Hydroxy-L-tryptophan + Oxygen <=> 5-Hydroxy-N-formylkynurenine (R02702, EC 1.13.11.52). Catalysed by indoleamine 2,3-dioxygenase: IDO2, IDO1.
* L-Adrenaline <=> L-Metanephrine. S-Adenosyl-L-methionine + L-Adrenaline <=> S-Adenosyl-L-homocysteine + L-Metanephrine (R02920, EC 2.1.1.6). Catalysed by catechol O-methyltransferase: 121145240, 121155650, 121172119, 121172120.
* 3-Methoxy-4-hydroxyphenylglycolaldehyde <=> 3-Methoxy-4-hydroxymandelate. 3-Methoxy-4-hydroxyphenylglycolaldehyde + NAD+ + H2O <=> 3-Methoxy-4-hydroxymandelate + NADH + H+ (R04891, EC 1.2.1.5). Catalysed by aldehyde dehydrogenase (NAD(P)+): 121150082, ALDH3B1.
* 3-Methoxy-4-hydroxyphenylglycolaldehyde <=> 3-Methoxy-4-hydroxymandelate. 3-Methoxy-4-hydroxyphenylglycolaldehyde + NADP+ + H2O <=> 3-Methoxy-4-hydroxymandelate + NADPH + H+ (R04892, EC 1.2.1.5). Catalysed by aldehyde dehydrogenase (NAD(P)+): 121150082, ALDH3B1.
* 3,4-Dihydroxymandelaldehyde <=> 3,4-Dihydroxyphenylethyleneglycol. 3,4-Dihydroxyphenylethyleneglycol + NAD+ <=> 3,4-Dihydroxymandelaldehyde + NADH + H+ (R04880, EC 1.1.1.1). Catalysed by S-(hydroxymethyl)glutathione dehydrogenase / alcohol dehydrogenase: ADH5.
* 3,4-Dihydroxyphenylethyleneglycol <=> 3-Methoxy-4-hydroxyphenylethyleneglycol. S-Adenosyl-L-methionine + 3,4-Dihydroxyphenylethyleneglycol <=> S-Adenosyl-L-homocysteine + 3-Methoxy-4-hydroxyphenylethyleneglycol (R04881, EC 2.1.1.6). Catalysed by catechol O-methyltransferase: 121145240, 121155650, 121172119, 121172120.
* 3,4-Dihydroxymandelaldehyde <=> 3,4-Dihydroxymandelate. 3,4-Dihydroxymandelaldehyde + NAD+ + H2O <=> 3,4-Dihydroxymandelate + NADH + H+ (R04882, EC 1.2.1.5). Catalysed by aldehyde dehydrogenase (NAD(P)+): 121150082, ALDH3B1.
* 3,4-Dihydroxymandelate <=> 3-Methoxy-4-hydroxymandelate. S-Adenosyl-L-methionine + 3,4-Dihydroxymandelate <=> S-Adenosyl-L-homocysteine + 3-Methoxy-4-hydroxymandelate (R04887, EC 2.1.1.6). Catalysed by catechol O-methyltransferase: 121145240, 121155650, 121172119, 121172120.
* 3,4-Dihydroxymandelaldehyde <=> 3,4-Dihydroxymandelate. 3,4-Dihydroxymandelaldehyde + NADP+ + H2O <=> 3,4-Dihydroxymandelate + NADPH + H+ (R04883, EC 1.2.1.5). Catalysed by aldehyde dehydrogenase (NAD(P)+): 121150082, ALDH3B1.
* L-Noradrenaline <=> L-Normetanephrine. S-Adenosyl-L-methionine + L-Noradrenaline <=> S-Adenosyl-L-homocysteine + L-Normetanephrine (R02534, EC 2.1.1.6). Catalysed by catechol O-methyltransferase: 121145240, 121155650, 121172119, 121172120.
* 3'-Phosphoadenylyl sulfate <=> Adenylyl sulfate. 3'-Phosphoadenylyl sulfate + H2O <=> Adenylyl sulfate + Orthophosphate (R00508, EC 3.1.3.7). Catalysed by 3'(2'), 5'-bisphosphate nucleotidase: BPNT1 (121160044); Golgi-resident PAP phosphatase: BPNT2 (121151263).
* D-Galactose <=> Galactitol. D-Galactose + NADH + H+ <=> Galactitol + NAD+ (R01093, EC 1.1.1.21). Catalysed by aldehyde reductase: 121161192.
* D-Galactose <=> Galactitol. D-Galactose + NADPH + H+ <=> Galactitol + NADP+ (R01095, EC 1.1.1.21). Catalysed by aldehyde reductase: 121161192.
* UDP-alpha-D-galactose <=> Lactose. UDP-alpha-D-galactose + D-Glucose <=> UDP + Lactose (R00503, EC 2.4.1.22). Catalysed by alpha-lactalbumin: LALBA (121161836); beta-1,4-galactosyltransferase 1: B4GALT1; beta-1,4-galactosyltransferase 2: B4GALT2.
* Lactose <=> alpha-D-Glucose + D-Galactose. Lactose + H2O <=> alpha-D-Glucose + D-Galactose (R01678, EC 3.2.1.108, 3.2.1.23). Catalysed by lactase-phlorizin hydrolase: 121150570; beta-galactosidase: GLB1.
* Raffinose <=> Sucrose. Raffinose + H2O <=> D-Galactose + Sucrose (R01103, EC 3.2.1.22). Catalysed by alpha-galactosidase: GLA (121169287).
* Melibiose <=> D-Glucose. Melibiose + H2O <=> D-Galactose + D-Glucose (R01101, EC 3.2.1.22). Catalysed by alpha-galactosidase: GLA.
* D-Gal alpha 1->6D-Gal alpha 1->6D-Glucose <=> D-Galactose. D-Gal alpha 1->6D-Gal alpha 1->6D-Glucose + H2O <=> D-Galactose + Melibiose (R05549, EC 3.2.1.22). Catalysed by alpha-galactosidase: GLA.
* Raffinose <=> Stachyose. Stachyose + H2O <=> Raffinose + D-Galactose (R03634, EC 3.2.1.22). Catalysed by alpha-galactosidase: GLA.
* 1-Alkyl-2-acylglycerol <=> 1-Alkyl-2-acylglycerophosphoethanolamine. CDP-ethanolamine + 1-Alkyl-2-acylglycerol <=> CMP + 1-Alkyl-2-acylglycerophosphoethanolamine (R06364, EC 2.7.8.1). Catalysed by ethanolaminephosphotransferase: SELENOI; choline/ethanolamine phosphotransferase: CEPT1.

The pathway described above: Metabolic pathways - Ochotona curzoniae (black-lipped pika)
KEGG pathway ocz01100
